Riboflavin metabolism in Acidaminococcus fermentans DSM 20731
Subsystem of KBase model GCF_000025305.1, a genome-scale metabolic model of Acidaminococcus fermentans DSM 20731. It holds 9 reactions and 6 genes.
The model file names no subsystems; reactions are grouped by the subsystem or pathway that their identifiers have in BiGG, VMH, KEGG or MetaCyc, so a group may be only a fragment of its pathway.

reaction | equation | compartment | EC | gene rule | PMID
rxn05040_c0: D-ribulose 5-phosphate formate-lyase (L-3,4-dihydroxybutan-2-one 4-phosphate-forming) | D-Ribulose5-phosphate -> Formate + H+ + 3-4-dihydroxy-2-butanone4-phosphate | cytosol | 4.1.99.12 | ACFER_RS01880 | -
rxn03080_c0: 5-amino-6-(D-ribitylamino)uracil butanedionetransferase | 4--1-D-Ribitylamino-5-aminouracil + 3-4-dihydroxy-2-butanone4-phosphate <-> 2 H2O + Phosphate + H+ + 6-7-Dimethyl-8--1-D-ribityllumazine | cytosol | 2.5.1.78 | ribH | -
rxn00048_c0: 6,7-Dimethyl-8-(1-D-ribityl)lumazine:6,7-dimethyl-8-(1-D-ribityl)lumazine 2,3-butanediyltransferase | H+ + 2 6-7-Dimethyl-8--1-D-ribityllumazine -> Riboflavin + 4--1-D-Ribitylamino-5-aminouracil | cytosol | 2.5.1.9 | ACFER_RS01875 | -
rxn00392_c0: ATP:riboflavin 5'-phosphotransferase | ATP + Riboflavin <-> ADP + FMN + H+ | cytosol | 2.7.1.26 | ACFER_RS06880 | -
rxn00122_c0: ATP:FMN adenylyltransferase | ATP + FMN -> PPi + FAD | cytosol | 2.7.7.2 | ACFER_RS06880 | -
rxn00300_c0: GTP 7,8-8,9-dihydrolase (diphosphate-forming) | 3 H2O + GTP -> PPi + Formate + 3 H+ + 2,5-Diamino-6-(5'-phosphoribosylamino)-4-pyrimidineone | cytosol | 3.5.4.25 | ACFER_RS01880 | -
rxn02475_c0: 2,5-Diamino-6-hydroxy-4-(5-phosphoribosylamino)-pyrimidine 2-aminohydrolase | H2O + H+ + 2,5-Diamino-6-(5'-phosphoribosylamino)-4-pyrimidineone -> NH3 + 5-Amino-6--5-phosphoribosylaminouracil | cytosol | 3.5.4.26 | ribD and ACFER_RS03575 | -
rxn02474_c0: 5-amino-6-(5-phosphoribitylamino)uracil:NADP+ 1'-oxidoreductase | NADP + 5-Amino-6--5-phosphoribitylaminouracil <-> NADPH + H+ + 5-Amino-6--5-phosphoribosylaminouracil | cytosol | 1.1.1.193 | ribD and ACFER_RS03575 | -
rxn05039_c0: pyrimidine phosphatase | H2O + 5-Amino-6--5-phosphoribitylaminouracil -> Phosphate + 4--1-D-Ribitylamino-5-aminouracil | cytosol | 3.1.3.-, 3.1.3.104 | - | -

Genes: ACFER_RS01880, ACFER_RS06880, ribH, ACFER_RS01875, ribD, ACFER_RS03575